Ubiquinone and other terpenoid-quinone biosynthesis in Bdellovibrio bacteriovorus HD100
Subsystem of AGORA2 Bdellovibrio bacteriovorus HD100, a genome-scale metabolic model of Bdellovibrio bacteriovorus HD100, version 2.01. It holds 19 reactions and 5 genes.

1. Chorismate pyruvate lyase, EC 4.1.3.40
   chorismate → 4-hydroxybenzoate + Pyruvate  (cytosol)
   MetaNetX MNXR1161

2. Hydroxybenzoate octaprenyltransferase, EC 2.5.1.39
   4-hydroxybenzoate + all-trans-Octaprenyl diphosphate → 3-Octaprenyl-4-hydroxybenzoate + Diphosphate  (cytosol)
   MetaNetX MNXR55621

3. Octaprenyl-hydroxybenzoate decarboxylase, EC 4.1.1.-
   3-Octaprenyl-4-hydroxybenzoate + proton → 2-Octaprenylphenol + Carbon dioxide  (cytosol)
   MetaNetX MNXR3978

4. 2-Octaprenylphenol hydroxylase (anaerobic)
   2-Octaprenylphenol + 2 ATP + 3 Water + Nicotinamide adenine dinucleotide → 2-Octaprenyl-6-hydroxyphenol + 2 ADP + 3 proton + Nicotinamide adenine dinucleotide - reduced + 2 hydrogenphosphate  (cytosol)
   MetaNetX MNXR3981

5. 2-octaprenyl-6-hydroxyphenol methylase, EC 2.1.1.222, 2.1.1.64
   2-Octaprenyl-6-hydroxyphenol + S-Adenosyl-L-methionine → 2-Octaprenyl-6-methoxyphenol + S-Adenosyl-L-homocysteine + proton  (cytosol)
   MetaNetX MNXR3953

6. 2-octaprenyl-6-methoxyphenol hydroxylase (anaerobic), EC 1.14.13.-
   2-Octaprenyl-6-methoxyphenol + 2 ATP + 3 Water + Nicotinamide adenine dinucleotide → 2-Octaprenyl-6-methoxy-1,4-benzoquinol + 2 ADP + 3 proton + Nicotinamide adenine dinucleotide - reduced + 2 hydrogenphosphate  (cytosol)

7. 2-Octaprenyl-6-methoxy-benzoquinol methylase, EC 2.1.1.201
   2-Octaprenyl-6-methoxy-1,4-benzoquinol + S-Adenosyl-L-methionine → 2-Octaprenyl-3-methyl-6-methoxy- 1,4-benzoquinol + S-Adenosyl-L-homocysteine + proton  (cytosol)
   MetaNetX MNXR69584

8. 2-Octaprenyl-3-methyl-6-methoxy-1,4-benzoquinol hydroxylase (anaerobic), EC 1.14.13.-
   2-Octaprenyl-3-methyl-6-methoxy- 1,4-benzoquinol + 2 ATP + 3 Water + Nicotinamide adenine dinucleotide → 2-Octaprenyl-3-methyl-5-hydroxy-6-methoxy-1,4-benzoquinol + 2 ADP + 3 proton + Nicotinamide adenine dinucleotide - reduced + 2 hydrogenphosphate  (cytosol)
   MetaNetX MNXR69587

9. 3-Dimethylubiquinonol 3-methyltransferase, EC 2.1.1.64
   2-Octaprenyl-3-methyl-5-hydroxy-6-methoxy-1,4-benzoquinol + S-Adenosyl-L-methionine → S-Adenosyl-L-homocysteine + proton + Ubiquinol-8  (cytosol)
   MetaNetX MNXR1632

10. S-adenosylmethione:2-demthylmenaquinone methyltransferase (menaquinone 7), reversed, EC 2.1.1.163
   S-Adenosyl-L-homocysteine + proton + Menaquinone 7 → 2-Demethylmenaquinone 7 + S-Adenosyl-L-methionine  (cytosol)
   MetaNetX MNXR81103

11. 1,4-dihydroxy-2-naphthoate polyprenyltransferase, EC 2.5.1.74
   2-Demethylmenaquinone 7 + Carbon dioxide + Nicotinamide adenine dinucleotide - reduced + Diphosphate → 1,4-Dihydroxy-2-naphthoate + all-trans-Heptaprenyl diphosphate + Nicotinamide adenine dinucleotide  (cytosol)
   MetaNetX MNXR79883

12. 1,4-dihydroxy-2-naphthoate octaprenyltransferase, EC 2.5.1.74
   1,4-Dihydroxy-2-naphthoate + proton + all-trans-Octaprenyl diphosphate → 2-Demethylmenaquinol 8 + Carbon dioxide + Diphosphate  (cytosol)
   MetaNetX MNXR55224

13. S-adenosylmethione:2-demthylmenaquinole methyltransferase (menaquinone 8), EC 2.1.1.163
   2-Demethylmenaquinol 8 + S-Adenosyl-L-methionine → S-Adenosyl-L-homocysteine + proton + Menaquinol 8  (cytosol)
   MetaNetX MNXR710

14. isochorismate synthase, EC 5.4.99.6
   chorismate ⇌ Isochorismate  (cytosol)
   Genes: BD_RS15935 or BD_RS15935
   MetaNetX MNXR3070

15. 2-succinyl-5-enolpyruvyl-6-hydroxy-3-cyclohexene-1-carboxylic-acid synthase, EC 2.2.1.9
   2-Oxoglutarate + proton + Isochorismate → 2-Succinyl-5-enolpyruvyl-6-hydroxy-3-cyclohexene-1-carboxylate + Carbon dioxide  (cytosol)
   Genes: menD
   MetaNetX MNXR57284

16. 2-succinyl-6-hydroxy-2,4-cyclohexadiene-1-carboxylate synthase, EC 4.2.99.20
   2-Succinyl-5-enolpyruvyl-6-hydroxy-3-cyclohexene-1-carboxylate → 2-Succinyl-6-hydroxy-2,4-cyclohexadiene-1-carboxylate + Pyruvate  (cytosol)
   Genes: BD_RS15925
   MetaNetX MNXR57288

17. o-succinylbenzoate-CoA ligase, EC 6.2.1.26
   ATP + Coenzyme A + o-Succinylbenzoate → AMP + Diphosphate + O-Succinylbenzoyl-CoA  (cytosol)
   Genes: BD_RS02505
   MetaNetX MNXR4944

18. 1,4-dihydroxy-2-naphthoyl-CoA synthase
   proton + O-Succinylbenzoyl-CoA → 1,4-Dihydroxy-2-naphthoyl-CoA + Water  (cytosol)
   Genes: BD_RS15975

19. naphthoate synthase, EC 4.1.3.36
   O-Succinylbenzoyl-CoA → Coenzyme A + 1,4-Dihydroxy-2-naphthoate  (cytosol)
   Genes: BD_RS15975
   MetaNetX MNXR3857